One subsystem of blankName (saracardoso/Metabolic_Models), a genome-scale metabolic model of Homo sapiens: 4034 reactions and 586 genes (part 17 of 21).

- H+ [cytosol] + N-methylsalsolinol [cytosol] → H+ [extracellular] + N-methylsalsolinol [extracellular]. Transport by Pmat Transporter into Extracellular Space (EC 3.6.3.44), encoded by SLC29A4. PMID 26376205. Closed in the default model.
- Na+ [extracellular] + selenomethionine [extracellular] → Na+ [cytosol] + selenomethionine [cytosol]. Transport in via Sodium Symport into Extracellular Space, encoded by (CLTRN and SLC6A19) or (ACE2 and SLC6A19) or SLC38A1 or SLC38A2 or SLC22A5 or SLC6A14. PMID 2723818. Closed in the default model.
- selenomethionine [extracellular] ⇌ selenomethionine [cytosol]. Assumed Passive Diffusion into Extracellular Space, no gene assigned.
- 5(S)-HEPE [cytosol] + ATP [cytosol] + H2O [cytosol] → ADP [cytosol] + H+ [cytosol] + Pi [cytosol] + 5(S)-HEPE [extracellular]. Transport (ATP-Dependent) into Extracellular Space, encoded by ABCC1 or ABCC4. PMID 18353444, 23945567.
- 5,15-DiHETE [cytosol] + ATP [cytosol] + H2O [cytosol] → ADP [cytosol] + H+ [cytosol] + Pi [cytosol] + 5,15-DiHETE [extracellular]. Transport (ATP-Dependent) into Extracellular Space (EC 3.6.3.44), encoded by ABCC1 or ABCC4. PMID 18353444, 23945567.
- 15-deoxy-prostaglandin J2 [cytosol] + ATP [cytosol] + H2O [cytosol] → ADP [cytosol] + H+ [cytosol] + Pi [cytosol] + 15-deoxy-prostaglandin J2 [extracellular]. Transport (ATP-Dependent) into Extracellular Space, encoded by ABCC1 or ABCC4. PMID 12835412, 18353444.
- 11-dehydro-thromboxane B2 [cytosol] + ATP [cytosol] + H2O [cytosol] → ADP [cytosol] + H+ [cytosol] + Pi [cytosol] + 11-dehydro-thromboxane B2 [extracellular]. Transport (ATP-Dependent) into Extracellular Space (EC 3.6.3.44), encoded by ABCC1 or ABCC4. PMID 12835412, 18353444.
- quinonoid dihydrobiopterin [extracellular] ⇌ quinonoid dihydrobiopterin [cytosol]. Transport by Ent1/Ent2 into Extracellular Space, encoded by SLC29A1 or SLC29A2. PMID 20956085.
- ATP [cytosol] + H2O [cytosol] + sphingosine-1-phosphate [cytosol] → ADP [cytosol] + H+ [cytosol] + Pi [cytosol] + sphingosine-1-phosphate [extracellular]. Export Mediated by ATP Binding Cassette (ABC) Transporters (EC 3.6.3.44), encoded by ABCC1 or ABCA1. Closed in the default model.
- tyramine [cytosol] → tyramine [extracellular]. Tyraminium Transport, Cytosol (EC 3.6.3.44), encoded by SLC22A2 or SLC22A3 or SLC22A1. PMID 16722235. Closed in the default model.
- 1,3-diaminopropane [cytosol] ⇌ 1,3-diaminopropane [extracellular]. Facilitated Diffusion Through Uniport Octs Transporters into Extracellular Space, encoded by SLC22A2 or SLC22A3 or SLC22A1. PMID 23458604, 21128598.
- 3,4-dihydroxyphenylacetate [cytosol] ⇌ 3,4-dihydroxyphenylacetate [extracellular]. (3, 4-Dihydroxyphenyl)Acetate (Dopac) Transport, Cytosol, encoded by SLC22A8 or SLC22A6. PMID 14737013.
- 3,4-dihydroxymandelate [cytosol] ⇌ 3,4-dihydroxymandelate [extracellular]. 3, 4-Dihydroxymandelate Transport, Cytosol, encoded by SLC22A8 or SLC22A6. PMID 14737013.
- 5-methoxytryptophol [cytosol] ⇌ 5-methoxytryptophol [extracellular]. 5-Methoxytryptophol Transport, Cytosol, encoded by SLC22A8 or SLC22A6. PMID 14737013.
- isobutyrylglycine [mitochondria] → isobutyrylglycine [cytosol]. Transport of Isobutyrylglycine into Cytosol, no gene assigned. PMID 20836999. Closed in the default model.
- isobutyrylglycine [cytosol] → isobutyrylglycine [extracellular]. Transport of Isobutyrylglycine into Extracellular Space (EC 3.1.2.2), no gene assigned. PMID 20836999. Closed in the default model.
- N-acetyl-L-cysteine [mitochondria] ⇌ N-acetyl-L-cysteine [cytosol]. Transport of N-Acetyl-L-Cysteine into Cytosol, no gene assigned.
- N-acetyl-L-cysteine [cytosol] ⇌ N-acetyl-L-cysteine [extracellular]. Transport of N-Acetyl-L-Cysteine into Extracellular Space, no gene assigned.
- 4-coumarate [mitochondria] → 4-coumarate [cytosol]. Transport of Trans-4-Coumarate, Mitochondrial, no gene assigned. Closed in the default model.
- 4-hydroxybenzoate [cytosol] → 4-hydroxybenzoate [extracellular]. Transport of 4-Hydroxybenzoate, Extracellular Space, no gene assigned.
- succinate semialdehyde [mitochondria] → succinate semialdehyde [cytosol]. Transport of Succinic Semialdehyde, Mitochondrial, no gene assigned. Closed in the default model.
- succinate semialdehyde [cytosol] → succinate semialdehyde [extracellular]. Transport of Succinic Semialdehyde, Extracellular Space (EC 3.1.2.2), no gene assigned. Closed in the default model.
- 15(R)-HEPE [endoplasmic reticulum] + ATP [endoplasmic reticulum] + H2O [endoplasmic reticulum] → 15(R)-HEPE [cytosol] + ADP [endoplasmic reticulum] + H+ [endoplasmic reticulum] + Pi [endoplasmic reticulum]. Transport of 15(R)-HEPE, Endoplasmatic Reticulum, Active Transport, no gene assigned. PMID 24653705, 9831619, 5555776, 23104810. Closed in the default model.
- 15(R)-HEPE [cytosol] + ATP [cytosol] + H2O [cytosol] → ADP [cytosol] + H+ [cytosol] + Pi [cytosol] + 15(R)-HEPE [extracellular]. Transport of 15(R)-HEPE, Extracellular Space, Active Transport (EC 3.1.2.2), no gene assigned. PMID 24653705, 9831619, 5555776, 23104810.
- ecgonine-methyl ester [endoplasmic reticulum] → ecgonine-methyl ester [cytosol]. Transport of Succinic Semialdehyde, Mitochondrial, no gene assigned. Closed in the default model.
- ecgonine-methyl ester [cytosol] ⇌ ecgonine-methyl ester [extracellular]. Transport of Succinic Semialdehyde, Extracellular Space, no gene assigned.
- 12-hydroxy-arachidonate [endoplasmic reticulum] + ATP [endoplasmic reticulum] + H2O [endoplasmic reticulum] → ADP [endoplasmic reticulum] + H+ [endoplasmic reticulum] + Pi [endoplasmic reticulum] + 12-hydroxy-arachidonate [cytosol]. Transport of 12 Hydroxy Arachidonic Acid, Endoplasmatic Reticulum, Active Transport, no gene assigned. PMID 9831619, 5555776, 23104810.
- ATP [cytosol] + H2O [cytosol] + 12-hydroxy-arachidonate [cytosol] → ADP [cytosol] + H+ [cytosol] + Pi [cytosol] + 12-hydroxy-arachidonate [extracellular]. Transport of 12 Hydroxy Arachidonic Acid, Extracellular Space, Active Transport, no gene assigned. PMID 9831619, 5555776, 23104810.
- 18-hydroxy-arachidonate [endoplasmic reticulum] + ATP [endoplasmic reticulum] + H2O [endoplasmic reticulum] → ADP [endoplasmic reticulum] + H+ [endoplasmic reticulum] + Pi [endoplasmic reticulum] + 18-hydroxy-arachidonate [cytosol]. Transport of 18 Hydroxy Arachidonic Acid, Endoplasmatic Reticulum, Active Transport, no gene assigned. PMID 9831619, 5555776, 23104810.
- ATP [cytosol] + H2O [cytosol] + 18-hydroxy-arachidonate [cytosol] → ADP [cytosol] + H+ [cytosol] + Pi [cytosol] + 18-hydroxy-arachidonate [extracellular]. Transport of 18 Hydroxy Arachidonic Acid, Extracellular Space, Active Transport, no gene assigned. PMID 9831619, 5555776, 23104810.
- squalene [endoplasmic reticulum] → squalene [cytosol]. Transport of Squalene, Endoplasmatic Reticulum, within Chylomicron, no gene assigned. PMID 10998465. Closed in the default model.
- squalene [cytosol] → squalene [extracellular]. Transport of Squalene, Extracellular Space, within Chylomicron, no gene assigned. PMID 10998465.
- 5-guanidino-2-oxopentanoate [peroxisome] ⇌ 5-guanidino-2-oxopentanoate [cytosol]. Transport of 5-Guanidino-2-Oxopentanoic Acid, Peroxisomal, no gene assigned.
- 5-guanidino-2-oxopentanoate [cytosol] ⇌ 5-guanidino-2-oxopentanoate [extracellular]. Transport of 5-Guanidino-2-Oxopentanoic Acid, Extracellular, no gene assigned.
- ATP [cytosol] + dehydroepiandrosterone [cytosol] + H2O [cytosol] → ADP [cytosol] + H+ [cytosol] + Pi [cytosol] + dehydroepiandrosterone [extracellular]. Transport of 3Beta-Hydroxyandrost-5-En-17-One, no gene assigned. PMID 15448171.
- 16alpha-hydroxydehydroepiandrosterone [endoplasmic reticulum] + ATP [cytosol] + H2O [cytosol] → ADP [cytosol] + H+ [cytosol] + Pi [cytosol] + 16alpha-hydroxydehydroepiandrosterone [cytosol]. Transport of 16Alpha-Hydroxydehydroepiandrosterone, Endoplasmatic Reticulum, no gene assigned. PMID 15290871. Closed in the default model.
- ATP [cytosol] + H2O [cytosol] + 16alpha-hydroxydehydroepiandrosterone [cytosol] → ADP [cytosol] + H+ [cytosol] + Pi [cytosol] + 16alpha-hydroxydehydroepiandrosterone [extracellular]. Transport of 16Alpha-Hydroxydehydroepiandrosterone, Extracellular, encoded by ABCB1. PMID 15290871. Closed in the default model.
- 5alpha-androstane-3,17-dione [endoplasmic reticulum] + ATP [cytosol] + H2O [cytosol] → 5alpha-androstane-3,17-dione [cytosol] + ADP [cytosol] + H+ [cytosol] + Pi [cytosol]. Transport of 5Alpha-Androstane-3, 17-Dione, Endoplasmatic Reticulum, no gene assigned. PMID 15290871.
- 5alpha-androstane-3,17-dione [cytosol] + ATP [cytosol] + H2O [cytosol] → ADP [cytosol] + H+ [cytosol] + Pi [cytosol] + 5alpha-androstane-3,17-dione [extracellular]. Transport of 5Alpha-Androstane-3, 17-Dione, Extracellular, encoded by ABCB1. PMID 15290871.
- ATP [cytosol] + estrone [cytosol] + H2O [cytosol] → ADP [cytosol] + H+ [cytosol] + Pi [cytosol] + estrone [extracellular]. Transport of Estrone, Extracellular, no gene assigned. PMID 15290871, 11105986.
- 2-hydroxyestrone [cytosol] + ATP [cytosol] + H2O [cytosol] → ADP [cytosol] + H+ [cytosol] + Pi [cytosol] + 2-hydroxyestrone [extracellular]. Transport of 2-Hydroxyestrone, Extracellular, no gene assigned. PMID 15290871, 11105986.
- cholesterol-ester-palm [endoplasmic reticulum] → cholesterol-ester-palm [cytosol]. Transport of Cholesterol-Ester-Palm, Endoplasmatic Reticulum, within Lipoproteins, no gene assigned. PMID 10998465. Closed in the default model.
- cholesterol-ester-palm [cytosol] → cholesterol-ester-palm [extracellular]. Transport of Cholesterol-Ester-Palm, Extracellular Space, within Lipoproteins, no gene assigned. PMID 10998465. Closed in the default model.
- 24-hydroxycholesterol [endoplasmic reticulum] → 24-hydroxycholesterol [cytosol]. Transport of (24S)-24-Hydroxycholesterol, Endoplasmatic Reticulum, within Lipoproteins, no gene assigned. PMID 10998465. Closed in the default model.
- 24-hydroxycholesterol [cytosol] → 24-hydroxycholesterol [extracellular]. Transport of (24S)-24-Hydroxycholesterol, Extracellular Space, within Lipoproteins, no gene assigned. PMID 10998465.
- 25-hydroxycholesterol [endoplasmic reticulum] → 25-hydroxycholesterol [cytosol]. Transport of 25-Hydroxycholesterol, Endoplasmatic Reticulum, within Lipoproteins, no gene assigned. PMID 10998465.
- 25-hydroxycholesterol [cytosol] → 25-hydroxycholesterol [extracellular]. Transport of 25-Hydroxycholesterol, Extracellular Space, within Lipoproteins, no gene assigned. PMID 10998465.
- desmosterol [endoplasmic reticulum] → desmosterol [cytosol]. Transport of Desmosterol, Endoplasmatic Reticulum, within Lipoproteins, no gene assigned. PMID 10998465. Closed in the default model.
- desmosterol [cytosol] → desmosterol [extracellular]. Transport of Desmosterol, Extracellular Space, within Lipoproteins, no gene assigned. PMID 10998465.
- 3-iodo-L-tyrosine [cytosol] + Na+ [extracellular] ⇌ Na+ [cytosol] + 3-iodo-L-tyrosine [extracellular]. Transport of 3-Iodo-L-Tyrosine, no gene assigned.
- 3,5-diiodo-L-tyrosine [cytosol] + Na+ [extracellular] ⇌ Na+ [cytosol] + 3,5-diiodo-L-tyrosine [extracellular]. Transport of 3, 5-Diiodo-L-Tyrosine, no gene assigned.
- 13-cis-retinoate [cytosol] ⇌ 13-cis-retinoate [extracellular]. Transport of 13-Cis-Retinoate, no gene assigned.
- 9-cis-retinoate [cytosol] ⇌ 9-cis-retinoate [extracellular]. Transport of 9-Cis-Retinoate, no gene assigned.
- 2,5-dihydroxybenzoate [cytosol] ⇌ 2,5-dihydroxybenzoate [extracellular]. 2, 5-Dihydroxybenzoate Diffusion, Cytosol, no gene assigned.
- formyl-N-acetyl-5-methoxykynurenamine [cytosol] ⇌ formyl-N-acetyl-5-methoxykynurenamine [extracellular]. Formyl-N-Acetyl-5-Methoxykynurenamine Diffusion, Cytosol, no gene assigned.
- peroxynitrite [cytosol] ⇌ peroxynitrite [extracellular]. Peroxynitrite Diffusion, Cytosol, no gene assigned. PMID 19267456.
- homocysteine-thiolactone [cytosol] ⇌ homocysteine-thiolactone [extracellular]. Transport of HomocysteineThiolactone, no gene assigned. PMID 22406444.
- ATP [cytosol] + gamma-glutamyl-cysteine [cytosol] + H2O [cytosol] → ADP [cytosol] + H+ [cytosol] + Pi [cytosol] + gamma-glutamyl-cysteine [extracellular]. Transport (ATP-Dependent) into Extracellular Space, no gene assigned. PMID 12897433.
- melatonin [cytosol] → melatonin [extracellular]. Melatonin Diffusion, Cytosol, no gene assigned. PMID 15649735.
- 6-hydroxymelatonin [cytosol] → 6-hydroxymelatonin [extracellular]. 6-Hydroxymelatonin Diffusion, Cytosol, no gene assigned.
- picolinic acid [cytosol] ⇌ picolinic acid [extracellular]. Assumed Passive Diffusion into Extracellular Space, no gene assigned.
- uroporphyrin I [cytosol] ⇌ uroporphyrin I [extracellular]. Assumed Passive Diffusion into Extracellular Space, no gene assigned.
- porphobilinogen [cytosol] ⇌ porphobilinogen [extracellular]. Assumed Passive Diffusion into Extracellular Space, no gene assigned.
- propane-1,2-diol [cytosol] ⇌ propane-1,2-diol [extracellular]. Assumed Passive Diffusion into Extracellular Space, no gene assigned.
- S-adenosylmethioninamine [cytosol] → S-adenosylmethioninamine [extracellular]. Assumed Passive Diffusion into Extracellular Space, no gene assigned. PMID 12031851. Closed in the default model.
- L-xylulose [cytosol] ⇌ L-xylulose [extracellular]. Assumed Passive Diffusion into Extracellular Space, no gene assigned.
- D-xylulose [cytosol] ⇌ D-xylulose [extracellular]. Assumed Passive Diffusion into Extracellular Space, no gene assigned.
- D-gluconic acid [cytosol] ⇌ D-gluconic acid [extracellular]. Assumed Passive Diffusion into Extracellular Space, no gene assigned.
- malonic-dialdehyde [cytosol] ⇌ malonic-dialdehyde [extracellular]. Assumed Passive Diffusion into Extracellular Space, no gene assigned. PMID 7132582.
- imidazole-4-acetate [extracellular] ⇌ imidazole-4-acetate [cytosol]. Assumed Passive Diffusion into Extracellular Space, no gene assigned.
- sphinganine [extracellular] ⇌ sphinganine [cytosol]. Passive Diffusion into Extracellular Space, no gene assigned. PMID 16009329, 25133174.
- sphinganine [cytosol] → sphinganine [endoplasmic reticulum]. MAR08737, no gene assigned. Closed in the default model.
- 2-arachidonoylglycerol [cytosol] ⇌ 2-arachidonoylglycerol [extracellular]. Assumed Passive Diffusion into Extracellular Space, no gene assigned. PMID 16808043, 25817877.
- 12,13-hydroxyoctadec-9(z)-enoate [cytosol] + ATP [cytosol] + H2O [cytosol] → ADP [cytosol] + H+ [cytosol] + Pi [cytosol] + 12,13-hydroxyoctadec-9(z)-enoate [extracellular]. Transport (ATP-Dependent) into Extracellular Space, no gene assigned. PMID 9831619, 5555776, 23104810.
- 9,10-hydroxyoctadec-12(Z)-enoate [cytosol] + ATP [cytosol] + H2O [cytosol] → ADP [cytosol] + H+ [cytosol] + Pi [cytosol] + 9,10-hydroxyoctadec-12(Z)-enoate [extracellular]. Transport (ATP-Dependent) into Extracellular Space, no gene assigned. PMID 9831619, 5555776, 23104810.
- fructose-1,6-bisphosphate [cytosol] ⇌ fructose-1,6-bisphosphate [extracellular]. Transport to Extracellular Space, no gene assigned.
- cocaine [extracellular] ⇌ cocaine [cytosol]. Transport of Cocaine, no gene assigned.
- cocaine [cytosol] → cocaine [endoplasmic reticulum]. Transport of Cocaine, Endoplasmic Reticulum, no gene assigned. Closed in the default model.
- 5-amino-2-oxopentanoic acid [peroxisome] ⇌ 5-amino-2-oxopentanoic acid [cytosol]. Transport of 5-Amino-2-Oxopentanoic Acid, Peroxisome, no gene assigned.
- 5-amino-2-oxopentanoic acid [cytosol] ⇌ 5-amino-2-oxopentanoic acid [extracellular]. Transport of 5-Amino-2-Oxopentanoic Acid, Extracellular, no gene assigned.
- lanosterol [endoplasmic reticulum] → lanosterol [cytosol]. Transport of Lanosterol, Endoplasmic Reticulum, no gene assigned. Closed in the default model.
- lanosterol [cytosol] → lanosterol [extracellular]. Transport of Lanosterol, no gene assigned. PMID 10998465.
- Dopamine 4-O-Sulphate [cytosol] → Dopamine 4-O-Sulphate [extracellular]. Dopamine 4-0-Sulfate Transport (Diffusion), no gene assigned. PMID 23826355.
- ATP [cytosol] + H2O [cytosol] + Dopamine-4-O-Glucuronide [cytosol] → ADP [cytosol] + H+ [cytosol] + Pi [cytosol] + Dopamine-4-O-Glucuronide [extracellular]. Dopamine 4-O-Glucuronide Transport (EC 3.6.3.44), encoded by ABCC1.
- ATP [cytosol] + H2O [cytosol] + Dopamine-3-O-Glucuronide [cytosol] → ADP [cytosol] + H+ [cytosol] + Pi [cytosol] + Dopamine-3-O-Glucuronide [extracellular]. Dopamine 3-O-Glucuronide Transport (EC 3.6.3.44), encoded by ABCC1. PMID 8640791.
- 5-S-glutathionyl-L-dopa [cytosol] + ATP [cytosol] + H2O [cytosol] → ADP [cytosol] + H+ [cytosol] + Pi [cytosol] + 5-S-glutathionyl-L-dopa [extracellular]. Transport of 5-S-Glutathionyl-L-Dopa (EC 3.6.3.44), encoded by RALBP1 or ABCC1. PMID 9164836.
- 5-S-cysteinyldopa [cytosol] → 5-S-cysteinyldopa [extracellular]. Transport of 5-S-Cysteinyldopa, no gene assigned. Closed in the default model.
- ATP [cytosol] + H2O [cytosol] + 4-S-Glutathionyl-5,6-Dihydroxyindoline [cytosol] → ADP [cytosol] + H+ [cytosol] + Pi [cytosol] + 4-S-Glutathionyl-5,6-Dihydroxyindoline [extracellular]. Transport of 4-S-Glutathionyl-5, 6-Dihydroxyindoline, no gene assigned. Closed in the default model.
- 5-S-Cysteinyldopamine [cytosol] → 5-S-Cysteinyldopamine [extracellular]. Transport of 5-S-Cysteinyldopamine, no gene assigned. Closed in the default model.
- 5-S-glutathionyl-dopamine [cytosol] + ATP [cytosol] + H2O [cytosol] → ADP [cytosol] + H+ [cytosol] + Pi [cytosol] + 5-S-glutathionyl-dopamine [extracellular]. Transport of 5-S-Glutathionyl-Dopamine (EC 3.6.3.44), encoded by RALBP1 or ABCC1.
- 6,7-dihydroxy-1,2,3,4-tetrahydroisoquinoline [cytosol] → 6,7-dihydroxy-1,2,3,4-tetrahydroisoquinoline [extracellular]. Transport of 6, 7-Dihydroxy-1, 2, 3, 4-Tetrahydroisoquinoline, no gene assigned. PMID 8420138. Closed in the default model.
- 1,2-dehydrosalsolinol [cytosol] → 1,2-dehydrosalsolinol [extracellular]. Transport of 6, 7-Dihydroxy-1, 2, 3, 4-Tetrahydroisoquinoline, no gene assigned. PMID 8420138. Closed in the default model.
- GA1 [extracellular] → GA1 [lysosome]. Ganglioside Ga1 (Asialo Gm1) Endocytosis, no gene assigned.
- Galactosyl Glucosyl Ceramide [extracellular] → Galactosyl Glucosyl Ceramide [Golgi apparatus]. Lactosylceramide Endocytosis, no gene assigned. Closed in the default model.
- Galactosyl Glucosyl Ceramide [extracellular] → Galactosyl Glucosyl Ceramide [lysosome]. Lactosylceramide Endocytosis, no gene assigned. Closed in the default model.
- GD3 [extracellular] → GD3 [Golgi apparatus]. Ganglioside Gd3 Endocytosis, no gene assigned.
- GD3 [extracellular] → GD3 [lysosome]. Ganglioside Gd3 Endocytosis, no gene assigned. Closed in the default model.
- GD3 [lysosome] → GD3 [cytosol]. Transport of Gd3, Lysosomal, no gene assigned.
- Ganglioside Gm1 [extracellular] → Ganglioside Gm1 [lysosome]. Ganglioside Gm1 Endocytosis, no gene assigned. Closed in the default model.
- GM2 [extracellular] → GM2 [Golgi apparatus]. Ganglioside Gm2 Endocytosis, no gene assigned.
- GM2 [extracellular] → GM2 [lysosome]. Ganglioside Gm2 Endocytosis, no gene assigned.
- 19-hydroxytestosterone [cytosol] → 19-hydroxytestosterone [endoplasmic reticulum]. Omega Hydroxy Testosterone Transport, no gene assigned. Closed in the default model.
- UDP-galactose [cytosol] → UDP-galactose [nucleus]. UDPgalactose Transport (Nuclear), no gene assigned. Closed in the default model.
- UDP-galactose [cytosol] → UDP-galactose [endoplasmic reticulum]. UDPgalactose Transport, Endoplasmatic Reticulum, no gene assigned. Closed in the default model.
- (9Z,12Z,15Z,18Z)-tetracosatetraenoyl-CoA [cytosol] → (9Z,12Z,15Z,18Z)-tetracosatetraenoyl-CoA [mitochondria]. Fatty Acid Intracellular Transport, Mitochondrial, no gene assigned. Closed in the default model.
- (6Z,9Z,12Z,15Z,18Z)-tetracosapentaenoyl-CoA [cytosol] → (6Z,9Z,12Z,15Z,18Z)-tetracosapentaenoyl-CoA [mitochondria]. Fatty Acid Intracellular Transport, Mitochondrial, no gene assigned. Closed in the default model.
- (9Z,12Z,15Z,18Z,21Z)-tetracosapentaenoyl-CoA [cytosol] → (9Z,12Z,15Z,18Z,21Z)-tetracosapentaenoyl-CoA [mitochondria]. Fatty Acid Intracellular Transport, Mitochondrial, no gene assigned. Closed in the default model.
- 3,4-Dihydroxyphenylethanol [extracellular] ⇌ 3,4-Dihydroxyphenylethanol [cytosol]. Transport of 3, 4-Dihydroxyphenylethanol via Passive Diffusion, no gene assigned.
- D-galactosyl-N-acylsphingosine [cytosol] → D-galactosyl-N-acylsphingosine [endoplasmic reticulum]. Galactocerebroside Intracellular Transport, no gene assigned. Closed in the default model.
- D-galactosyl-N-acylsphingosine [cytosol] → D-galactosyl-N-acylsphingosine [nucleus]. Galactocerebroside Intracellular Transport, no gene assigned. Closed in the default model.
- ceramide pool [cytosol] → ceramide pool [nucleus]. Ceramide Transport Protei, no gene assigned. Closed in the default model.
- GD1a [Golgi apparatus] → GD1a [cytosol]. Transport of Gd1A, no gene assigned. Closed in the default model.
- ADP [Golgi apparatus] + ATP [cytosol] → ADP [cytosol] + ATP [Golgi apparatus]. ADP/ATP Transporter, Golgi, no gene assigned.
- GD1b [cytosol] ⇌ GD1b [lysosome]. Transport of Gd1B, no gene assigned.
- PAP [lysosome] → PAP [cytosol]. Adenosine 3', 5'-Bisphosphate Lysosome Transport, no gene assigned.
- ATP [cytosol] + H2O [cytosol] + Cholic acid-24glucuronide, CA-24G [cytosol] → ADP [cytosol] + H+ [cytosol] + Pi [cytosol] + Cholic acid-24glucuronide, CA-24G [extracellular]. Glucuronidated bile acid excretion (CA-24G), encoded by ABCC2 or ABCC3 or ABCG2. PMID 10529008, 25210150. Closed in the default model.
- Cholic acid-24glucuronide, CA-24G [cytosol] → Cholic acid-24glucuronide, CA-24G [endoplasmic reticulum]. Glucuronidated Compound Transport (CA-24G), no gene assigned. Closed in the default model.
- ATP [cytosol] + H2O [cytosol] + Chenodeoxycholic acid-24glucuronide, CDCA-24G [cytosol] → ADP [cytosol] + H+ [cytosol] + Pi [cytosol] + Chenodeoxycholic acid-24glucuronide, CDCA-24G [extracellular]. Glucuronidated bile acid excretion (CDCA-24G), encoded by ABCC2 or ABCB11 or ABCC3 or ABCG2. PMID 10529008, 25210150. Closed in the default model.
- Chenodeoxycholic acid-24glucuronide, CDCA-24G [cytosol] → Chenodeoxycholic acid-24glucuronide, CDCA-24G [endoplasmic reticulum]. Glucuronidated Compound Transport (CDCA-24G), no gene assigned. Closed in the default model.
- ATP [cytosol] + H2O [cytosol] + Chenodeoxycholic acid-3glucuronide, CDCA-3G [cytosol] → ADP [cytosol] + H+ [cytosol] + Pi [cytosol] + Chenodeoxycholic acid-3glucuronide, CDCA-3G [extracellular]. Glucuronidated bile acid excretion (CDCA-3G), encoded by ABCC2 or ABCB11 or ABCC3 or ABCG2. PMID 10529008, 25210150. Closed in the default model.
- Chenodeoxycholic acid-3glucuronide, CDCA-3G [cytosol] → Chenodeoxycholic acid-3glucuronide, CDCA-3G [endoplasmic reticulum]. Glucuronidated Compound Transport (CDCA-3G), no gene assigned. Closed in the default model.
- ATP [cytosol] + H2O [cytosol] + Deoxycholic acid-24glucuronide, CDA-24G [cytosol] → ADP [cytosol] + H+ [cytosol] + Pi [cytosol] + Deoxycholic acid-24glucuronide, CDA-24G [extracellular]. Glucuronidated bile acid excretion (DCA-24g), encoded by ABCC2 or ABCB11 or ABCC3 or ABCG2. PMID 10529008, 25210150. Closed in the default model.
- Deoxycholic acid-24glucuronide, CDA-24G [cytosol] → Deoxycholic acid-24glucuronide, CDA-24G [endoplasmic reticulum]. Glucuronidated Compound Transport (DCA-24g), no gene assigned. Closed in the default model.
- ATP [cytosol] + H2O [cytosol] + Deoxycholic acid-3glucuronide, CDA-3G [cytosol] → ADP [cytosol] + H+ [cytosol] + Pi [cytosol] + Deoxycholic acid-3glucuronide, CDA-3G [extracellular]. Glucuronidated bile acid excretion (DCA-3G), encoded by ABCC2 or ABCB11 or ABCC3 or ABCG2. PMID 10529008, 25210150. Closed in the default model.
- Deoxycholic acid-3glucuronide, CDA-3G [cytosol] → Deoxycholic acid-3glucuronide, CDA-3G [endoplasmic reticulum]. Glucuronidated Compound Transport (DCA-3G), no gene assigned. Closed in the default model.
- ATP [cytosol] + H2O [cytosol] + Hyocholic acid-24glucuronide, HCA-24G [cytosol] → ADP [cytosol] + H+ [cytosol] + Pi [cytosol] + Hyocholic acid-24glucuronide, HCA-24G [extracellular]. Glucuronidated bile acid excretion (HCA-24G), encoded by ABCC2 or ABCB11 or ABCC3 or ABCG2. PMID 10529008, 25210150. Closed in the default model.
- Hyocholic acid-24glucuronide, HCA-24G [cytosol] → Hyocholic acid-24glucuronide, HCA-24G [endoplasmic reticulum]. Glucuronidated Compound Transport (HCA-24G), no gene assigned. Closed in the default model.
- ATP [cytosol] + H2O [cytosol] + Hyocholic acid-6glucuronide, HCA-6G [cytosol] → ADP [cytosol] + H+ [cytosol] + Pi [cytosol] + Hyocholic acid-6glucuronide, HCA-6G [extracellular]. Glucuronidated bile acid excretion (HCA-6G), encoded by ABCC2 or ABCB11 or ABCC3 or ABCG2. PMID 10529008, 25210150. Closed in the default model.
- Hyocholic acid-6glucuronide, HCA-6G [cytosol] → Hyocholic acid-6glucuronide, HCA-6G [endoplasmic reticulum]. Glucuronidated Compound Transport (HCA-6G), no gene assigned. Closed in the default model.
- ATP [cytosol] + H2O [cytosol] + Hyodeoxycholic acid-24glucuronide, HDCA-24G [cytosol] → ADP [cytosol] + H+ [cytosol] + Pi [cytosol] + Hyodeoxycholic acid-24glucuronide, HDCA-24G [extracellular]. Glucuronidated bile acid excretion (HDCA-24G), encoded by ABCC2 or ABCB11 or ABCC3 or ABCG2. PMID 10529008, 25210150. Closed in the default model.
- Hyodeoxycholic acid-24glucuronide, HDCA-24G [cytosol] → Hyodeoxycholic acid-24glucuronide, HDCA-24G [endoplasmic reticulum]. Glucuronidated Compound Transport (HDCA-24G), no gene assigned. Closed in the default model.
- ATP [cytosol] + H2O [cytosol] + Hyodeoxycholic acid-6glucuronide, HDCA-6G [cytosol] → ADP [cytosol] + H+ [cytosol] + Pi [cytosol] + Hyodeoxycholic acid-6glucuronide, HDCA-6G [extracellular]. Glucuronidated bile acid excretion (HDCA-6G), encoded by ABCC2 or ABCB11 or ABCC3 or ABCG2. PMID 10529008, 25210150. Closed in the default model.
- Hyodeoxycholic acid-6glucuronide, HDCA-6G [cytosol] → Hyodeoxycholic acid-6glucuronide, HDCA-6G [endoplasmic reticulum]. Glucuronidated Compound Transport (HDCA-6G), no gene assigned. Closed in the default model.
- ATP [cytosol] + H2O [cytosol] + Lithocholic acid-24glucuronide, CDCA-24G [cytosol] → ADP [cytosol] + H+ [cytosol] + Pi [cytosol] + Lithocholic acid-24glucuronide, CDCA-24G [extracellular]. Glucuronidated bile acid excretion (LCA-24G), encoded by ABCC2 or ABCB11 or ABCC3 or ABCG2. PMID 10529008, 25210150. Closed in the default model.
- Lithocholic acid-24glucuronide, CDCA-24G [cytosol] → Lithocholic acid-24glucuronide, CDCA-24G [endoplasmic reticulum]. Glucuronidated Compound Transport (LCA-24G), no gene assigned. Closed in the default model.
- ATP [cytosol] + H2O [cytosol] + Lithocholic acid-3glucuronide, CDCA-3G [cytosol] → ADP [cytosol] + H+ [cytosol] + Pi [cytosol] + Lithocholic acid-3glucuronide, CDCA-3G [extracellular]. Glucuronidated bile acid excretion (LCA-3G), encoded by ABCC2 or ABCB11 or ABCC3 or ABCG2. PMID 10529008, 25210150. Closed in the default model.
- Lithocholic acid-3glucuronide, CDCA-3G [cytosol] → Lithocholic acid-3glucuronide, CDCA-3G [endoplasmic reticulum]. Glucuronidated Compound Transport (LCA-3G), no gene assigned. Closed in the default model.
- hyodeoxycholate [cytosol] → hyodeoxycholate [endoplasmic reticulum]. Bile salt transport (hyodeoxycholic acid), no gene assigned. PMID 15975683. Closed in the default model.
- 1-alpha,25-dihydroxyvitamin D2 [mitochondria] → 1-alpha,25-dihydroxyvitamin D2 [cytosol]. 1A25HVITD2tm, no gene assigned. Closed in the default model.
- 1-alpha,25-dihydroxyvitamin D2 [cytosol] → 1-alpha,25-dihydroxyvitamin D2 [extracellular]. 1A25HVITD2t, no gene assigned. Closed in the default model.
- H+ [inner mitochondria] → H+ [mitochondria]. Htmi, encoded by SLC25A14 or UCP1 or SLC25A27 or UCP3 or UCP2. Closed in the default model.
- biomass [cytosol] → biomass [extracellular]. MAR10023, no gene assigned.
- acyl-CoA pool [cytosol] ⇌ acyl-CoA pool [peroxisome]. acyl-CoA pool transport (Cytosol to Peroxisome), no gene assigned.
- TAG-chylomicron pool [cytosol] → TAG-chylomicron pool [extracellular]. TAG-chylomicron pool transport (Cytosol to Extracellular), no gene assigned.
- TAG-chylomicron pool [cytosol] ⇌ TAG-chylomicron pool [lysosome]. TAG-chylomicron pool transport (Cytosol to Lysosome), no gene assigned.
- 1,2-diacylglycerol-LD-PC pool [cytosol] ⇌ 1,2-diacylglycerol-LD-PC pool [Golgi apparatus]. 1,2-diacylglycerol-LD-PC pool transport(Cytosol to Golgi apparatus), no gene assigned.
- 1,2-diacylglycerol-LD-PC pool [cytosol] ⇌ 1,2-diacylglycerol-LD-PC pool [nucleus]. 1,2-diacylglycerol-LD-PC pool transport(Cytosol to Nucleus), no gene assigned.
- 1,2-diacylglycerol-LD-PC pool [cytosol] → 1,2-diacylglycerol-LD-PC pool [extracellular]. 1,2-diacylglycerol-LD-PC pool transport(Cytosol to Extracellular), no gene assigned. Closed in the default model.
- 1,2-diacylglycerol-LD-PI pool [cytosol] ⇌ 1,2-diacylglycerol-LD-PI pool [nucleus]. 1,2-diacylglycerol-LD-PI pool transport(Cytosol to Extracellular), no gene assigned.
- CDP-diacylglycerol-CL pool [cytosol] ⇌ CDP-diacylglycerol-CL pool [mitochondria]. CDP-diacylglycerol-CL pool transport(Cytosol to Mitochondria), no gene assigned.
- fatty acid-chylomicron pool [cytosol] → fatty acid-chylomicron pool [extracellular]. fatty acid-chylomicron pool transport(Cytosol to Extracellular), no gene assigned.
- fatty acid-VLDL pool [cytosol] → fatty acid-VLDL pool [extracellular]. fatty acid-VLDL pool transport(Cytosol to Extracellular), no gene assigned.
- phosphatidate-LD-PI pool [cytosol] → phosphatidate-LD-PI pool [mitochondria]. phosphatidate-LD-PI pool transport(Cytosol to Mitochondria), no gene assigned. Closed in the default model.
- phosphatidate-LD-PI pool [cytosol] → phosphatidate-LD-PI pool [endoplasmic reticulum]. phosphatidate-LD-PI pool transport(Cytosol to Endoplasmic reticulum), no gene assigned. Closed in the default model.
- [protein] [cytosol] ⇌ [protein] [endoplasmic reticulum]. protein transport (Cytosol to Endoplasmic reticulum), no gene assigned.
- N-formyl-L-glutamate [cytosol] → N-formyl-L-glutamate [extracellular]. N-formyl-L-glutamate transport (Cytosol to Extracellular), no gene assigned. Closed in the default model.
- ATP [cytosol] + H2O [cytosol] + taurodehydrocholic acid [cytosol] → ADP [cytosol] + H+ [cytosol] + Pi [cytosol] + taurodehydrocholic acid [extracellular]. MAR10100, encoded by ABCB11 or ABCC3. PMID 17404808, 19498215. Closed in the default model.
- ATP [cytosol] + H2O [cytosol] + taurohyocholic acid [cytosol] → ADP [cytosol] + H+ [cytosol] + Pi [cytosol] + taurohyocholic acid [extracellular]. MAR10101, encoded by ABCB11 or ABCC3. PMID 17404808, 19498215. Closed in the default model.
- ATP [cytosol] + H2O [cytosol] + glycohyocholic acid [cytosol] → ADP [cytosol] + H+ [cytosol] + Pi [cytosol] + glycohyocholic acid [extracellular]. MAR10102, encoded by ABCB11 or ABCC3. PMID 17404808, 19498215. Closed in the default model.
- ATP [cytosol] + H2O [cytosol] + glycodehydrocholic acid [cytosol] → ADP [cytosol] + H+ [cytosol] + Pi [cytosol] + glycodehydrocholic acid [extracellular]. MAR10109, encoded by ABCB11 or ABCC3. PMID 17404808, 19498215. Closed in the default model.
- ATP [cytosol] + H2O [cytosol] + tauro-omega-muricholic acid [cytosol] → ADP [cytosol] + H+ [cytosol] + Pi [cytosol] + tauro-omega-muricholic acid [extracellular]. MAR10117, encoded by ABCB11 or ABCC3. PMID 17404808, 19498215. Closed in the default model.
- ATP [cytosol] + H2O [cytosol] + glycohyodeoxycholic acid [cytosol] → ADP [cytosol] + H+ [cytosol] + Pi [cytosol] + glycohyodeoxycholic acid [extracellular]. MAR10126, encoded by ABCB11 or ABCC3. PMID 17404808, 19498215. Closed in the default model.
- activation-ppara [nucleus] → activation-ppara [cytosol]. MAR00025, encoded by ME1 or TRIB3 or SULT2A1 or HMGCS1 or G0S2 or SLC27A1 or GLIPR1 or RGL1 or TNFRSF21 or TIAM2 or PLIN2 or NPAS2 or TXNRD1. PMID 12505311, 14999402, 19710929, 17604218, 16476485, 18288277, 16503871, 10529898, 11330046. Closed in the default model.
- activation-ppara [cytosol] → activation-ppara [nucleus]. MAR00030, encoded by PDK4 or ABCB4 or FAS or SREBF1 or SCD or PLTP or SULT2A1 or CBX1 or CPT1A or APOA5 or EHHADH or ACADM or APOA1 or SLC27A1 or HMGCS2 or FADS2 or CD36 or MTTP or PLIN2 or FADS1 or ACSL1 or UGT2B4 or CPT2 or APOA2 or ACOX1 or FABP1 or ABCA1 or PLIN1 or PEX11A or SLC27A4 or GPD1 or ANGPTL4 or FASN or LPL or CIDEA or PNPLA2 or DGAT1 or PDIA2 or CYP4A11 or ACACA. PMID 12505311, 14999402, 19710929, 17604218, 16476485, 18288277, 16503871, 10529898, 11330046. Closed in the default model.
- 7alpha,12alpha-dihydroxycholest-4-en-3-one [endoplasmic reticulum] + ATP [endoplasmic reticulum] + H2O [endoplasmic reticulum] → 7alpha,12alpha-dihydroxycholest-4-en-3-one [cytosol] + ADP [endoplasmic reticulum] + H+ [endoplasmic reticulum] + Pi [endoplasmic reticulum]. MAR01592, no gene assigned. PMID 12543708. Closed in the default model.
- 7alpha,12alpha-dihydroxycholest-4-en-3-one [cytosol] → 7alpha,12alpha-dihydroxycholest-4-en-3-one [endoplasmic reticulum]. MAR01593, no gene assigned. PMID 12543708. Closed in the default model.
- 7alpha,12alpha-dihydroxycholest-4-en-3-one [cytosol] + ATP [cytosol] + H2O [cytosol] → ADP [cytosol] + H+ [cytosol] + Pi [cytosol] + 7alpha,12alpha-dihydroxycholest-4-en-3-one [extracellular]. Transport of 7Alpha, 12Alpha-Dihydroxycholest-4-En-3-One, Active Transport, encoded by ABCB11 or ABCC3 or ABCC11. PMID 19498215. Closed in the default model.
- guanidine [cytosol] → guanidine [extracellular]. MAR09581, encoded by SLC22A3 or SLC22A1. Closed in the default model.
- guanidine [extracellular] + H+ [extracellular] → guanidine [cytosol] + H+ [cytosol]. MAR09582, encoded by SLC47A1 or SLC47A2. Closed in the default model.
- metformin [cytosol] → metformin [extracellular]. MAR09583, encoded by SLC22A2 or SLC22A1. Closed in the default model.
- H+ [extracellular] + metformin [extracellular] → H+ [cytosol] + metformin [cytosol]. MAR09584, encoded by SLC47A1 or SLC47A2. Closed in the default model.
- cholesterol [cytosol] → cholesterol [extracellular]. MAR00018, encoded by NPC1L1. Closed in the default model.
- cholesterol-ester pool [extracellular] → cholesterol-ester pool [lysosome]. MAR00019, encoded by SCARB1. Closed in the default model.
- cholesterol-ester pool [lysosome] → cholesterol-ester pool [endoplasmic reticulum]. MAR03597, no gene assigned.
- cholesterol-ester pool [cytosol] ⇌ cholesterol-ester pool [endoplasmic reticulum]. MAR00020, no gene assigned.
- glycerol [cytosol] → glycerol [extracellular]. MAR00444, encoded by AQP7 or AQP3 or AQP7B. PMID 9124577. Closed in the default model.
- glycerol [extracellular] + H2O [extracellular] → glycerol [cytosol] + H2O [cytosol]. Water And Glycerol Transport by Aqp, encoded by AQP9 or AQP10 or AQP7 or AQP3. Closed in the default model.
- glycerol [cytosol] → glycerol [mitochondria]. MAR00446, no gene assigned. PMID 9124577. Closed in the default model.
- ATP [cytosol] + H2O [cytosol] + PE-LD pool [cytosol] → ADP [cytosol] + H+ [cytosol] + PE-LD pool [extracellular] + Pi [cytosol]. MAR00469, no gene assigned. PMID 12663868, 16622704, 17404808. Closed in the default model.
- ATP [cytosol] + H2O [cytosol] + PE-LD pool [extracellular] → ADP [cytosol] + H+ [cytosol] + PE-LD pool [cytosol] + Pi [cytosol]. Phosphatidylethanolamine Flippase (EC 3.6.3.1), encoded by ABCB4 or ATP8A1 or ATP10A. PMID 10198212, 10856717, 11353404. Closed in the default model.
- PE-LD pool [cytosol] ⇌ PE-LD pool [mitochondria]. MAR08528, no gene assigned.
- PE-LD pool [cytosol] → PE-LD pool [endoplasmic reticulum]. MAR00464, no gene assigned. Closed in the default model.
- ATP [cytosol] + H2O [cytosol] + PE-LD pool [cytosol] → ADP [cytosol] + H+ [cytosol] + PE-LD pool [mitochondria] + Pi [cytosol]. Phosphatidylethanolamine Flippase (EC 3.6.3.1), encoded by ATP8A1 or ATP10A. PMID 10198212, 10856717, 11353404. Closed in the default model.
- PE-LD pool [extracellular] → PE-LD pool [cytosol]. Phosphatidylethanolamine Transport (EC 2.3.1.12), no gene assigned. PMID 11591435, 12814641, 15599942, 1679347, 7487879, 8188243. Closed in the default model.
- ATP [endoplasmic reticulum] + cholesterol [endoplasmic reticulum] + H2O [endoplasmic reticulum] → ADP [endoplasmic reticulum] + cholesterol [cytosol] + H+ [endoplasmic reticulum] + Pi [endoplasmic reticulum]. MAR01910, no gene assigned. PMID 15209530. Closed in the default model.
- ATP [cytosol] + cholesterol [cytosol] + H2O [cytosol] → ADP [cytosol] + cholesterol [extracellular] + H+ [cytosol] + Pi [cytosol]. MAR01911, encoded by (ABCG5 and ABCG8) or ABCA1 or ABCG1. PMID 12663868, 16622704, 17404808. Closed in the default model.
- cholesterol + PAPS → cholesterol-sulfate + H+ + PAP in the cytosol. MAR01919 (EC 2.8.2.2), encoded by SULT2B1 or SULT1A3.
- cholesterol-sulfate [cytosol] → cholesterol-sulfate [endoplasmic reticulum]. MAR07949, no gene assigned. Closed in the default model.
- cholesterol-sulfate [cytosol] → cholesterol-sulfate [extracellular]. Transport of Cholesterol Sulfate, Extracellular Space, within Lipoproteins, no gene assigned. PMID 10998465.
- cholesterol [cytosol] → cholesterol [mitochondria]. MAR01915, no gene assigned. Closed in the default model.
- cholesterol [lysosome] ⇌ cholesterol [mitochondria]. MAR05046, encoded by STARD3.
- cholesterol [endoplasmic reticulum] ⇌ cholesterol [mitochondria]. Cholesterol Intracellular Transport, no gene assigned. PMID 12370263, 12770731.
- cholesterol [cytosol] ⇌ cholesterol [lysosome]. MAR01917, encoded by HDLBP or NPC1.
- cholesterol [lysosome] → cholesterol [endoplasmic reticulum]. MAR05045, no gene assigned. Closed in the default model.
- ATP [endoplasmic reticulum] + cholesterol [endoplasmic reticulum] + H2O [endoplasmic reticulum] → ADP [endoplasmic reticulum] + cholesterol [extracellular] + H+ [endoplasmic reticulum] + Pi [endoplasmic reticulum]. ATP-Binding Cassette (ABC) Tcdb:3.A.1.204.5, encoded by ABCG5 and ABCG8. PMID 15209530. Closed in the default model.

Subsystem: Transport reactions